2-Oxocarboxylic acid metabolism in Yarrowia lipolytica
Subsystem of v4.1.2 (Halion1/dFBA-Y.lipo), a genome-scale metabolic model of Yarrowia lipolytica. It holds 54 reactions and 30 genes.

1. 2-methylcitrate synthase, EC 2.3.3.1
   H2O + oxaloacetate + propionyl-CoA => 2-methylcitrate + coenzyme A + H+  (mitochondrion)
   Genes: YALI0E00638g or YALI0E02684g
   Evidence: PMID 16332871
   KEGG R00931

2. 2-oxo-4-methyl-3-carboxypentanoate decarboxylation, EC 2.6.1.42
   (2S)-2-isopropyl-3-oxosuccinate + H+ => 4-methyl-2-oxopentanoate + carbon dioxide  (mitochondrion)
   Genes: YALI0D01265g
   KEGG R01652
   Note: Reaction included due to orthology and bidirectional BLAST with S. cerevisiae gene, added by getModelFromHomology

3. leucine transaminase, EC 2.6.1.42
   2-oxoglutarate + L-leucine <=> 4-methyl-2-oxopentanoate + L-glutamate  (mitochondrion)
   Genes: YALI0D01265g
   Evidence: PMID 8798704
   KEGG R01090
   Note: Reaction included due to orthology and bidirectional BLAST with S. cerevisiae gene, added by getModelFromHomology

4. acteylornithine transaminase, EC 2.6.1.11
   2-acetamido-5-oxopentanoate + L-glutamate => 2-oxoglutarate + N(2)-acetyl-L-ornithine  (mitochondrion)
   Genes: YALI0D22847g
   KEGG R02283
   Note: Reaction included due to orthology and bidirectional BLAST with S. cerevisiae gene, added by getModelFromHomology

5. isoleucine transaminase, EC 2.6.1.42
   2-oxoglutarate + L-isoleucine <=> (S)-3-methyl-2-oxopentanoate + L-glutamate  (mitochondrion)
   Genes: YALI0D01265g
   Evidence: PMID 8798704
   KEGG R02199
   Note: Reaction included due to orthology and bidirectional BLAST with S. cerevisiae gene, added by getModelFromHomology

6. aspartate transaminase, EC 2.6.1.1
   L-glutamate + oxaloacetate => 2-oxoglutarate + L-aspartate  (mitochondrion)
   Genes: YALI0B02178g or YALI0F29337g
   Evidence: PMID 1482685
   KEGG R00355
   Note: Reaction included due to orthology with S. cerevisiae gene

7. L-alanine transaminase, EC 2.6.1.2
   2-oxoglutarate + L-alanine <=> L-glutamate + pyruvate  (mitochondrion)
   Genes: YALI0D06325g
   KEGG R00258
   Note: Reaction included due to orthology and bidirectional BLAST with S. cerevisiae gene, added by getModelFromHomology

8. N-acteylglutamate synthase, EC 2.3.1.1, 2.3.1.35
   acetyl-CoA + L-glutamate => coenzyme A + H+ + N-acetyl-L-glutamate  (mitochondrion)
   Genes: YALI0E13057g
   KEGG R00259
   Note: Reaction included due to bidirectional BLAST with S. cerevisiae gene, added by getModelFromHomology

9. acetylglutamate kinase, EC 1.2.1.38, 2.7.2.8
   ATP + N-acetyl-L-glutamate => ADP + N-acetyl-L-gamma-glutamyl phosphate  (mitochondrion)
   Genes: YALI0B17666g
   KEGG R02649
   Note: Reaction included due to orthology and bidirectional BLAST with S. cerevisiae gene, added by getModelFromHomology

10. N-acetyl-g-glutamyl-phosphate reductase, EC 1.2.1.38, 2.7.2.8
   H+ + N-acetyl-L-gamma-glutamyl phosphate + NADPH => 2-acetamido-5-oxopentanoate + NADP(+) + phosphate  (mitochondrion)
   Genes: YALI0B17666g
   KEGG R03443
   Note: Reaction included due to orthology and bidirectional BLAST with S. cerevisiae gene, added by getModelFromHomology

11. isocitrate dehydrogenase, EC 1.1.1.42
   isocitrate + NADP(+) => 2-oxoglutarate + carbon dioxide + NADPH  (mitochondrion)
   Genes: YALI0F04095g
   Evidence: PMID 1989987, 8099357
   KEGG R00267
   Note: Reaction included due to bidirectional BLAST with S. cerevisiae gene, added by getModelFromHomology

12. L-erythro-4-hydroxyglutamate:2-oxoglutarate aminotransferase, EC 2.6.1.1
   2-oxoglutarate + erythro-4-hydroxy-L-glutamic acid => L-glutamate + 4-hydroxy-2-oxoglutarate  (mitochondrion)
   Genes: YALI0B02178g or YALI0F29337g
   Note: Reaction included due to orthology with S. cerevisiae gene

13. ornithine transacetylase, EC 2.3.1.1, 2.3.1.35
   L-glutamate + N(2)-acetyl-L-ornithine => N-acetyl-L-glutamate + ornithine  (mitochondrion)
   Genes: YALI0E13057g
   Note: Reaction included due to bidirectional BLAST with S. cerevisiae gene, added by getModelFromHomology

14. valine transaminase, mitochondiral, EC 2.6.1.42
   2-oxoglutarate + L-valine <=> 3-methyl-2-oxobutanoate + L-glutamate  (mitochondrion)
   Genes: YALI0D01265g
   Evidence: PMID 9748245
   KEGG R01214
   Note: Reaction included due to orthology and bidirectional BLAST with S. cerevisiae gene, added by getModelFromHomology

15. 2-isopropylmalate synthase, EC 2.3.3.13
   3-methyl-2-oxobutanoate + acetyl-CoA + H2O => coenzyme A + H+ + 2-isopropylmalate  (mitochondrion)
   Genes: YALI0B07447g
   Evidence: PMID 6090272
   KEGG R01213
   Note: Reaction included due to bidirectional BLAST with S. cerevisiae gene, added by getModelFromHomology

16. homocitrate synthase, EC 2.3.3.14
   2-oxoglutarate + acetyl-CoA + H2O => coenzyme A + H+ + homocitrate  (mitochondrion)
   Genes: YALI0F31075g
   Note: Reaction included due to orthology and bidirectional BLAST with S. cerevisiae gene, added by getModelFromHomology

17. 2-methylcitrate dehydratase, EC 4.2.1.36
   homocitrate <=> but-1-ene-1,2,4-tricarboxylic acid + H2O  (mitochondrion)
   Genes: YALI0E02728g
   Evidence: PMID 5908136
   KEGG R03444
   Note: Reaction included due to orthology and bidirectional BLAST with S. cerevisiae gene, added by getModelFromHomology

18. homoacontinate hydratase, EC 4.2.1.36
   but-1-ene-1,2,4-tricarboxylic acid + H2O <=> homoisocitrate  (mitochondrion)
   Genes: YALI0E02728g
   Evidence: PMID 2507177
   KEGG R04371
   Note: Reaction included due to orthology and bidirectional BLAST with S. cerevisiae gene, added by getModelFromHomology

19. homoisocitrate dehydrogenase, EC 1.1.1.87
   homoisocitrate + NAD => 2-oxoadipic acid + carbon dioxide + H+ + NADH  (mitochondrion)
   Genes: YALI0D10593g
   Evidence: PMID 10714900
   Note: Reaction included due to orthology and bidirectional BLAST with S. cerevisiae gene, added by getModelFromHomology

20. 2-aceto-2-hydroxybutanoate synthase, EC 2.2.1.6
   2-oxobutanoate + H+ + pyruvate => (S)-2-acetyl-2-hydroxybutanoate + carbon dioxide  (mitochondrion)
   Genes: YALI0C00253g or (YALI0C09636g and YALI0C00253g)
   Evidence: PMID 8972574
   KEGG R08648
   Note: Reaction included due to orthology and bidirectional BLAST with S. cerevisiae gene, added by getModelFromHomology, manual curated grRules

21. ketol-acid reductoisomerase (2-aceto-2-hydroxybutanoate), EC 1.1.1.86
   (S)-2-acetyl-2-hydroxybutanoate + H+ + NADPH => (2R,3R)-2,3-dihydroxy-3-methylpentanoate + NADP(+)  (mitochondrion)
   Genes: YALI0D03135g
   Evidence: PMID 3027658
   Note: Reaction included due to orthology and bidirectional BLAST with S. cerevisiae gene, added by getModelFromHomology

22. dihydroxy-acid dehydratase (2,3-dihydroxy-3-methylpentanoate), EC 4.2.1.9
   (2R,3R)-2,3-dihydroxy-3-methylpentanoate => (S)-3-methyl-2-oxopentanoate + H2O  (mitochondrion)
   Genes: YALI0C23408g
   Evidence: PMID 14576278
   KEGG R05070
   Note: Reaction included due to orthology and bidirectional BLAST with S. cerevisiae gene, added by getModelFromHomology

23. acetolactate synthase, EC 2.2.1.6
   H+ + 2 pyruvate => 2-acetyllactic acid + carbon dioxide  (mitochondrion)
   Genes: YALI0C00253g or (YALI0C09636g and YALI0C00253g)
   Evidence: PMID 8972574
   KEGG R00006
   Note: Reaction included due to orthology and bidirectional BLAST with S. cerevisiae gene, added by getModelFromHomology, manual curated grRules

24. acetohydroxy acid isomeroreductase, EC 1.1.1.86
   2-acetyllactic acid + H+ + NADPH => (R)-2,3-dihydroxy-3-methylbutanoate + NADP(+)  (mitochondrion)
   Genes: YALI0D03135g
   Evidence: PMID 8972574
   Note: Reaction included due to orthology and bidirectional BLAST with S. cerevisiae gene, added by getModelFromHomology

25. dihydroxy-acid dehydratase (2,3-dihydroxy-3-methylbutanoate), EC 4.2.1.9
   (R)-2,3-dihydroxy-3-methylbutanoate => 3-methyl-2-oxobutanoate + H2O  (mitochondrion)
   Genes: YALI0C23408g
   Evidence: PMID 14576278
   KEGG R04441
   Note: Reaction included due to orthology and bidirectional BLAST with S. cerevisiae gene, added by getModelFromHomology

26. 3-isopropylmalate dehydratase, EC 4.2.1.33
   (2R,3S)-3-isopropylmalate <=> 2-isopropylmaleic acid + H2O  (cytoplasm)
   Genes: YALI0B01364g
   Evidence: PMID 3071717
   KEGG R04001
   Note: Reaction included due to orthology and bidirectional BLAST with S. cerevisiae gene, added by getModelFromHomology

27. 2-isopropylmalate hydratase, EC 4.2.1.33
   2-isopropylmaleic acid + H2O <=> 2-isopropylmalate  (cytoplasm)
   Genes: YALI0B01364g
   Evidence: PMID 3071717
   KEGG R03968
   Note: Reaction included due to orthology and bidirectional BLAST with S. cerevisiae gene, added by getModelFromHomology

28. 3-isopropylmalate dehydrogenase, EC 1.1.1.85
   (2R,3S)-3-isopropylmalate + NAD => (2S)-2-isopropyl-3-oxosuccinate + H+ + NADH  (cytoplasm)
   Genes: YALI0C00407g
   Evidence: PMID 6297759
   KEGG R04426
   Note: Identified by MENECO to produce biomass components

29. 2-oxo-4-methyl-3-carboxypentanoate decarboxylation, EC 2.6.1.42
   (2S)-2-isopropyl-3-oxosuccinate + H+ => 4-methyl-2-oxopentanoate + carbon dioxide  (cytoplasm)
   Genes: YALI0F19910g
   KEGG R01652
   Note: Reaction included due to orthology and bidirectional BLAST with S. cerevisiae gene, added by getModelFromHomology

30. leucine transaminase, EC 2.6.1.42
   2-oxoglutarate + L-leucine <=> 4-methyl-2-oxopentanoate + L-glutamate  (cytoplasm)
   Genes: YALI0F19910g
   Evidence: PMID 9748245
   KEGG R01090
   Note: Reaction included due to orthology and bidirectional BLAST with S. cerevisiae gene, added by getModelFromHomology

31. 2-aminoadipate transaminase, EC 2.6.1.39, 2.6.1.57, 2.6.1.7
   2-oxoadipic acid + L-glutamate <=> 2-oxoglutarate + L-2-aminoadipate  (cytoplasm)
   Genes: YALI0E08360g or YALI0E20977g or YALI0E28787g
   Evidence: PMID 10714900, 19342587
   KEGG R01939
   Note: Reaction included due to orthology and bidirectional BLAST with S. cerevisiae gene, added by getModelFromHomology

32. aspartate transaminase, EC 2.6.1.1
   2-oxoglutarate + L-aspartate <=> L-glutamate + oxaloacetate  (cytoplasm)
   Genes: YALI0B02178g or YALI0F29337g
   Evidence: PMID 1859361
   KEGG R00355
   Note: Reaction included due to bidirectional BLAST with S. cerevisiae gene, added by getModelFromHomology

33. isoleucine transaminase, EC 2.6.1.42
   2-oxoglutarate + L-isoleucine <=> (S)-3-methyl-2-oxopentanoate + L-glutamate  (cytoplasm)
   Genes: YALI0F19910g
   Evidence: PMID 8798704
   KEGG R02199
   Note: Reaction included due to orthology and bidirectional BLAST with S. cerevisiae gene, added by getModelFromHomology

34. phenylalanine transaminase, EC 2.6.1.39, 2.6.1.57
   2-oxoglutarate + L-phenylalanine <=> keto-phenylpyruvate + L-glutamate  (cytoplasm)
   Genes: YALI0E20977g
   Evidence: PMID 9491082, 9491083
   KEGG R00694
   Note: Reaction included due to orthology and bidirectional BLAST with S. cerevisiae gene, added by getModelFromHomology

35. tyrosine transaminase, EC 2.6.1.39, 2.6.1.57
   3-(4-hydroxyphenyl)pyruvate + L-glutamate <=> 2-oxoglutarate + L-tyrosine  (cytoplasm)
   Genes: YALI0E20977g
   Evidence: PMID 9491082, 9491083
   KEGG R00734
   Note: Reaction included due to orthology and bidirectional BLAST with S. cerevisiae gene, added by getModelFromHomology

36. L-erythro-4-hydroxyglutamate:2-oxoglutarate aminotransferase, EC 2.6.1.1
   2-oxoglutarate + erythro-4-hydroxy-L-glutamic acid => L-glutamate + 4-hydroxy-2-oxoglutarate  (cytoplasm)
   Genes: YALI0B02178g or YALI0F29337g
   Note: Reaction included due to bidirectional BLAST with S. cerevisiae gene, added by getModelFromHomology

37. valine transaminase, EC 2.6.1.42
   2-oxoglutarate + L-valine <=> 3-methyl-2-oxobutanoate + L-glutamate  (cytoplasm)
   Genes: YALI0F19910g
   Evidence: PMID 9748245
   KEGG R01214
   Note: Reaction included due to orthology and bidirectional BLAST with S. cerevisiae gene, added by getModelFromHomology

38. 2-isopropylmalate synthase, EC 2.3.3.13
   3-methyl-2-oxobutanoate + acetyl-CoA + H2O => 2-isopropylmalate + coenzyme A + H+  (cytoplasm)
   Genes: YALI0B07447g
   Evidence: PMID 6090272
   KEGG R01213
   Note: Reaction included due to bidirectional BLAST with S. cerevisiae gene, added by getModelFromHomology

39. tryptophan transaminase, EC 2.6.1.39, 2.6.1.57
   2-oxoglutarate + L-tryptophan => indole-3-pyruvate + L-glutamate  (cytoplasm)
   Genes: YALI0E20977g
   Evidence: PMID 9491082, 9491083
   KEGG R00684
   Note: Reaction included due to orthology and bidirectional BLAST with S. cerevisiae gene, added by getModelFromHomology

40. aspartate kinase, EC 2.7.2.4
   ATP + L-aspartate => 4-phospho-L-aspartate + ADP  (cytoplasm)
   Genes: YALI0D11704g
   Evidence: PMID 9315655
   KEGG R00480
   Note: Reaction included due to orthology and bidirectional BLAST with S. cerevisiae gene, added by getModelFromHomology

41. aspartate-semialdehyde dehydrogenase, EC 1.2.1.11
   4-phospho-L-aspartate + H+ + NADPH => L-aspartate 4-semialdehyde + NADP(+) + phosphate  (cytoplasm)
   Genes: YALI0D13596g
   Evidence: PMID 2570346
   KEGG R02291
   Note: Reaction included due to orthology and bidirectional BLAST with S. cerevisiae gene, added by getModelFromHomology

42. isocitrate dehydrogenase (NADP), EC 1.1.1.42
   isocitrate + NADP(+) => 2-oxoglutarate + carbon dioxide + NADPH  (cytoplasm)
   Genes: YALI0F04095g
   Evidence: PMID 9175438
   Note: Reaction included due to orthology and bidirectional BLAST with S. cerevisiae gene, added by getModelFromHomology

43. citrate synthase, EC 2.3.3.1
   acetyl-CoA + H2O + oxaloacetate => citrate + coenzyme A + H+  (mitochondrion)
   Genes: YALI0E00638g or YALI0E02684g
   Evidence: PMID 9140965
   Note: Reaction included due to orthology and bidirectional BLAST with S. cerevisiae gene, added by getModelFromHomology

44. citrate to cis-aconitate(3-), EC 4.2.1.3
   citrate <=> cis-aconitate + H2O  (mitochondrion)
   Genes: YALI0D09361g or YALI0E14949g
   Evidence: PMID 21623372
   KEGG R01325

45. cis-aconitate(3-) to isocitrate, EC 4.2.1.3
   cis-aconitate + H2O <=> isocitrate  (mitochondrion)
   Genes: YALI0D09361g or YALI0E14949g
   Evidence: PMID 21623372
   KEGG R01900

46. isocitrate dehydrogenase (NAD+), EC 1.1.1.41
   isocitrate + NAD => 2-oxoglutarate + carbon dioxide + NADH  (mitochondrion)
   Genes: YALI0D06303g or (YALI0E05137g and YALI0D06303g) or YALI0E05137g
   Evidence: PMID 1644826
   KEGG R00709

47. citrate to cis-aconitate(3-), cytoplasmic, EC 4.2.1.3
   citrate <=> cis-aconitate + H2O  (cytoplasm)
   Genes: YALI0D09361g or YALI0E14949g
   Evidence: PMID 15975908
   KEGG R01325

48. cis-aconitate(3-) to isocitrate, EC 4.2.1.3
   cis-aconitate + H2O <=> isocitrate  (cytoplasm)
   Genes: YALI0D09361g or YALI0E14949g
   Evidence: PMID 15975908

49. homocitrate synthase, EC 2.3.3.14
   2-oxoglutarate + acetyl-CoA + H2O => coenzyme A + H+ + homocitrate  (nucleus)
   Genes: YALI0F31075g
   KEGG R00271
   Note: Reaction included due to orthology and bidirectional BLAST with S. cerevisiae gene, added by getModelFromHomology

50. isocitrate dehydrogenase (NADP+), peroxisomal, EC 1.1.1.42
   isocitrate + NADP(+) => 2-oxoglutarate + carbon dioxide + NADPH  (peroxisome)
   Genes: YALI0F04095g
   Evidence: PMID 9175438
   KEGG R00267
   Note: Reaction included due to orthology and bidirectional BLAST with S. cerevisiae gene, added by getModelFromHomology

51. aspartate transaminase, EC 2.6.1.1
   2-oxoglutarate + L-aspartate <=> L-glutamate + oxaloacetate  (peroxisome)
   Genes: YALI0B02178g or YALI0F29337g
   Evidence: PMID 9288922
   KEGG R00355
   Note: Reaction included due to bidirectional BLAST with S. cerevisiae gene, added by getModelFromHomology

52. tyrosine transaminase, EC 2.6.1.1
   3-(4-hydroxyphenyl)pyruvate + L-glutamate => 2-oxoglutarate + L-tyrosine  (peroxisome)
   Genes: YALI0B02178g or YALI0F29337g
   KEGG R00734
   Note: Reaction included due to bidirectional BLAST with S. cerevisiae gene, added by getModelFromHomology

53. L-erythro-4-hydroxyglutamate:2-oxoglutarate aminotransferase, EC 2.6.1.1
   2-oxoglutarate + erythro-4-hydroxy-L-glutamic acid => 4-hydroxy-2-oxoglutarate + L-glutamate  (peroxisome)
   Genes: YALI0B02178g or YALI0F29337g
   Note: Reaction included due to bidirectional BLAST with S. cerevisiae gene, added by getModelFromHomology

54. citrate synthase, peroxisomal, EC 2.3.3.16
   acetyl-CoA + H2O + oxaloacetate => coenzyme A + H+ + citrate  (peroxisome)
   Genes: YALI0E00638g or YALI0E02684g
   Evidence: PMID 10587442
   Note: Reaction included due to bidirectional BLAST with S. cerevisiae gene, added by getModelFromHomology

Genes: YALI0C00253g, YALI0C09636g, YALI0E08360g, YALI0E20977g, YALI0E28787g, YALI0B01364g, YALI0B07447g, YALI0E02728g, YALI0E00638g, YALI0E02684g, YALI0F19910g, YALI0D01265g, YALI0C00407g, YALI0D03135g, YALI0B17666g, YALI0D22847g, YALI0D11704g, YALI0B02178g, YALI0F29337g, YALI0D13596g, YALI0D09361g, YALI0E14949g, YALI0C23408g, YALI0F31075g, YALI0D10593g, YALI0D06303g, YALI0E05137g, YALI0F04095g, YALI0D06325g, YALI0E13057g